A KEGG organism pathway
Organism: Escherichia coli UM146 (Prokaryotes > Bacteria > Enterobacteria > Escherichia) (part 3 of 3)
The steps and any description are KEGG's general ones. This genome's genes are matched to them by orthology.

Further reactions
* L-Ornithine <=> Putrescine. L-Ornithine <=> Putrescine + CO2 (R00670, EC 4.1.1.17). Catalysed by ornithine decarboxylase: UM146_01685, UM146_14105.
* S-Adenosylmethioninamine + Putrescine <=> Spermidine. S-Adenosylmethioninamine + Putrescine <=> 5'-Methylthioadenosine + Spermidine (R01920, EC 2.5.1.16). Catalysed by spermidine synthase: UM146_23410.
* sn-Glycerol 3-phosphate <=> Glycerone phosphate. sn-Glycerol 3-phosphate + NAD+ <=> Glycerone phosphate + NADH + H+ (R00842, EC 1.1.1.94). Catalysed by glycerol-3-phosphate dehydrogenase (NAD(P)+): gpsA (UM146_18205).
* sn-Glycerol 3-phosphate <=> Glycerone phosphate. sn-Glycerol 3-phosphate + NADP+ <=> Glycerone phosphate + NADPH + H+ (R00844, EC 1.1.1.94). Catalysed by glycerol-3-phosphate dehydrogenase (NAD(P)+): gpsA.
* sn-Glycerol 3-phosphate <=> Glycerone phosphate. sn-Glycerol 3-phosphate + FAD <=> Glycerone phosphate + FADH2 (R00848, EC 1.1.5.3). Catalysed by glycerol-3-phosphate dehydrogenase: glpA (UM146_05605), glpD (UM146_17185); glycerol-3-phosphate dehydrogenase subunit B: UM146_05600; glycerol-3-phosphate dehydrogenase subunit C: glpC (UM146_05595).
* sn-Glycerol 3-phosphate <=> 1-Acyl-sn-glycerol 3-phosphate. sn-Glycerol 3-phosphate + Acyl-CoA <=> 1-Acyl-sn-glycerol 3-phosphate + CoA (R00851, EC 2.3.1.15). Catalysed by glycerol-3-phosphate O-acyltransferase: UM146_20320.
* sn-Glycerol 3-phosphate <=> 1-Acyl-sn-glycerol 3-phosphate. Acyl phosphate + sn-Glycerol 3-phosphate <=> 1-Acyl-sn-glycerol 3-phosphate + Orthophosphate (R12241, EC 2.3.1.275). Catalysed by acyl phosphate:glycerol-3-phosphate acyltransferase: UM146_01005.
* D-Ribulose 5-phosphate <=> D-Xylulose 5-phosphate (R01529, EC 5.1.3.1). Catalysed by ribulose-phosphate 3-epimerase: UM146_16985.
* 2-Polyprenyl-6-methoxyphenol <=> 2-Polyprenyl-6-methoxy-1,4-benzoquinone. 2-Polyprenyl-6-methoxyphenol + Oxygen <=> 2-Polyprenyl-6-methoxy-1,4-benzoquinone + H2O (R08773, EC 1.14.13.-). Catalysed by 2-octaprenyl-6-methoxyphenol hydroxylase: UM146_01990.
* 2-Polyprenyl-6-methoxy-1,4-benzoquinone <=> 2-Polyprenyl-3-methyl-6-methoxy-1,4-benzoquinone. 2-Polyprenyl-6-methoxy-1,4-benzoquinone + S-Adenosyl-L-methionine <=> 2-Polyprenyl-3-methyl-6-methoxy-1,4-benzoquinone + S-Adenosyl-L-homocysteine (R08774). Catalysed by demethylmenaquinone methyltransferase / 2-methoxy-6-polyprenyl-1,4-benzoquinol methylase: ubiE.
* 2-Polyprenyl-3-methyl-6-methoxy-1,4-benzoquinone <=> 2-Polyprenyl-3-methyl-5-hydroxy-6-methoxy-1,4-benzoquinone. 2-Polyprenyl-3-methyl-6-methoxy-1,4-benzoquinone + Reduced acceptor + Oxygen <=> 2-Polyprenyl-3-methyl-5-hydroxy-6-methoxy-1,4-benzoquinone + Acceptor + H2O (R08775, EC 1.14.13.-). Catalysed by 3-demethoxyubiquinol 3-hydroxylase: ubiF.
* D-Fructose 6-phosphate <=> D-Fructose 1,6-bisphosphate. ATP + D-Fructose 6-phosphate <=> ADP + D-Fructose 1,6-bisphosphate (R00756, EC 2.7.1.11). Catalysed by 6-phosphofructokinase 1: UM146_19810; 6-phosphofructokinase 2: UM146_08530.
* D-Fructose 1,6-bisphosphate <=> Glycerone phosphate + D-Glyceraldehyde 3-phosphate (R01068, EC 4.1.2.13). Catalysed by fructose-bisphosphate aldolase, class II: UM146_01920, UM146_18445, UM146_18450; fructose-bisphosphate aldolase, class I: UM146_06305.
* D-Glyceraldehyde 3-phosphate <=> Glycerone phosphate (R01015, EC 5.3.1.1). Catalysed by triosephosphate isomerase (TIM): tpiA (UM146_19825).
* D-Glyceraldehyde 3-phosphate <=> 3-Phospho-D-glyceroyl phosphate. D-Glyceraldehyde 3-phosphate + Orthophosphate + NAD+ <=> 3-Phospho-D-glyceroyl phosphate + NADH + H+ (R01061, EC 1.2.1.12). Catalysed by glyceraldehyde 3-phosphate dehydrogenase (phosphorylating): UM146_08250, UM146_09925.
* D-Glyceraldehyde 3-phosphate + D-Fructose 6-phosphate <=> D-Erythrose 4-phosphate + D-Xylulose 5-phosphate. D-Fructose 6-phosphate + D-Glyceraldehyde 3-phosphate <=> D-Erythrose 4-phosphate + D-Xylulose 5-phosphate (R01067, EC 2.2.1.1). Catalysed by transketolase: UM146_01840, UM146_04350, UM146_19320.
* D-Glyceraldehyde 3-phosphate + Sedoheptulose 7-phosphate <=> D-Xylulose 5-phosphate + D-Ribose 5-phosphate. Sedoheptulose 7-phosphate + D-Glyceraldehyde 3-phosphate <=> D-Ribose 5-phosphate + D-Xylulose 5-phosphate (R01641, EC 2.2.1.1). Catalysed by transketolase: UM146_01840, UM146_04350, UM146_19320.
* D-Ribose 5-phosphate <=> 5-Phospho-alpha-D-ribose 1-diphosphate. ATP + D-Ribose 5-phosphate <=> AMP + 5-Phospho-alpha-D-ribose 1-diphosphate (R01049, EC 2.7.6.1). Catalysed by ribose-phosphate pyrophosphokinase: UM146_11025.
* D-Ribose 5-phosphate <=> D-Ribulose 5-phosphate (R01056, EC 5.3.1.6). Catalysed by ribose 5-phosphate isomerase A: UM146_01960; ribose 5-phosphate isomerase B: UM146_20685.
* D-Glyceraldehyde 3-phosphate + Sedoheptulose 7-phosphate <=> D-Erythrose 4-phosphate + D-Fructose 6-phosphate. Sedoheptulose 7-phosphate + D-Glyceraldehyde 3-phosphate <=> D-Erythrose 4-phosphate + D-Fructose 6-phosphate (R08575, EC 2.2.1.2). Catalysed by transaldolase: UM146_04355, UM146_22815.
* D-Fructose 6-phosphate <=> D-Fructose 1,6-bisphosphate. D-Fructose 1,6-bisphosphate + H2O <=> D-Fructose 6-phosphate + Orthophosphate (R00762, EC 3.1.3.11). Catalysed by fructose-1,6-bisphosphatase II: glpX (UM146_19855); fructose-1,6-bisphosphatase I: UM146_21420.
* 2-Oxoadipate <=> Glutaryl-CoA. 2-Oxoadipate + CoA + NAD+ <=> Glutaryl-CoA + CO2 + NADH + H+ (R01933, EC 1.2.1.-). Catalysed by dihydrolipoyl dehydrogenase: UM146_20425, UM146_23385; 2-oxoglutarate dehydrogenase E2 component (dihydrolipoamide succinyltransferase): UM146_13990, UM146_20420.
* Indole <=> L-Tryptophan. L-Serine + Indole <=> L-Tryptophan + H2O (R00674, EC 4.2.1.20). Catalysed by tryptophan synthase alpha chain: trpA; tryptophan synthase beta chain: UM146_10475.
* S-Adenosyl-L-methionine <=> S-Adenosylmethioninamine. S-Adenosyl-L-methionine + H+ <=> S-Adenosylmethioninamine + CO2 (R00178, EC 4.1.1.50). Catalysed by S-adenosylmethionine decarboxylase: UM146_23405.
* Shikimate <=> 3-Dehydroshikimate. Shikimate + NAD+ <=> 3-Dehydroshikimate + NADH + H+ (R06847, EC 1.1.1.282). Catalysed by quinate/shikimate dehydrogenase: UM146_08690.
* L-Arginine <=> L-Citrulline. L-Arginine + H2O <=> L-Citrulline + Ammonia (R00552, EC 3.5.3.6). Catalysed by arginine deiminase: UM146_21520.
* L-Arginine <=> Agmatine. L-Arginine <=> Agmatine + CO2 (R00566, EC 4.1.1.19). Catalysed by arginine decarboxylase: UM146_20820; arginine decarboxylase: UM146_01820.
* Agmatine <=> Putrescine. Agmatine + H2O <=> Putrescine + Urea (R01157, EC 3.5.3.11). Catalysed by agmatinase: UM146_01830.
* Prephenate <=> 3-(4-Hydroxyphenyl)pyruvate. Prephenate + NAD+ <=> 3-(4-Hydroxyphenyl)pyruvate + CO2 + NADH + H+ (R01728, EC 1.3.1.12). Catalysed by chorismate mutase / prephenate dehydrogenase: tyrA.
* Isocitrate <=> Oxalosuccinate. Isocitrate + NADP+ <=> Oxalosuccinate + NADPH + H+ (R01899, EC 1.1.1.42). Catalysed by isocitrate dehydrogenase: UM146_11635.
* Oxalosuccinate <=> 2-Oxoglutarate. Oxalosuccinate <=> 2-Oxoglutarate + CO2 (R00268, EC 1.1.1.42). Catalysed by isocitrate dehydrogenase: UM146_11635.
* (S)-Malate <=> Oxaloacetate. (S)-Malate + Quinone <=> Oxaloacetate + Hydroquinone (R00361, EC 1.1.5.4). Catalysed by malate dehydrogenase (quinone): UM146_05750.
* (S)-Malate <=> Fumarate. (S)-Malate <=> Fumarate + H2O (R01082, EC 4.2.1.2). Catalysed by fumarate hydratase D: UM146_08780; fumarate hydratase, class I: UM146_09095, UM146_20845; fumarate hydratase, class II: fumC (UM146_09100); fumarate hydratase E: UM146_01875.
* D-Glucose 1-phosphate <=> alpha-D-Glucose 6-phosphate (R00959, EC 5.4.2.2). Catalysed by phosphoglucomutase: UM146_14115.
* alpha-D-Glucose 6-phosphate <=> beta-D-Glucose 6-phosphate (R02739, EC 5.1.3.15, 5.3.1.9). Catalysed by glucose-6-phosphate 1-epimerase: UM146_08245; glucose-6-phosphate isomerase: pgi (UM146_20240).
* beta-D-Glucose 6-phosphate <=> D-Glucono-1,5-lactone 6-phosphate. beta-D-Glucose 6-phosphate + NADP+ <=> D-Glucono-1,5-lactone 6-phosphate + NADPH + H+ (R02736, EC 1.1.1.363, 1.1.1.49). Catalysed by glucose-6-phosphate 1-dehydrogenase: UM146_07895.
* D-Glucono-1,5-lactone 6-phosphate <=> 6-Phospho-D-gluconate. D-Glucono-1,5-lactone 6-phosphate + H2O <=> 6-Phospho-D-gluconate (R02035, EC 3.1.1.31). Catalysed by 6-phosphogluconolactonase: UM146_13820.
* 6-Phospho-D-gluconate <=> D-Ribulose 5-phosphate. 6-Phospho-D-gluconate + NADP+ <=> D-Ribulose 5-phosphate + CO2 + NADPH + H+ (R01528, EC 1.1.1.44). Catalysed by 6-phosphogluconate dehydrogenase: UM146_06650.
* 6-Phospho-D-gluconate <=> D-Ribulose 5-phosphate. 6-Phospho-D-gluconate + NAD+ <=> D-Ribulose 5-phosphate + CO2 + NADH + H+ (R10221, EC 1.1.1.343). Catalysed by 6-phosphogluconate dehydrogenase: UM146_06650.
* beta-D-Glucose 6-phosphate <=> D-Glucono-1,5-lactone 6-phosphate. beta-D-Glucose 6-phosphate + NAD+ <=> D-Glucono-1,5-lactone 6-phosphate + NADH + H+ (R10907, EC 1.1.1.363). Catalysed by glucose-6-phosphate 1-dehydrogenase: UM146_07895.
* alpha-D-Glucose 6-phosphate <=> beta-D-Fructose 6-phosphate (R02740, EC 5.3.1.9). Catalysed by glucose-6-phosphate isomerase: pgi.
* alpha-D-Glucose 6-phosphate <=> D-Fructose 6-phosphate (R13199, EC 5.3.1.9). Catalysed by glucose-6-phosphate isomerase: pgi.
* D-Glucose 1-phosphate <=> D-Glucose 6-phosphate (R08639, EC 5.4.2.2). Catalysed by phosphoglucomutase: UM146_14115.
* D-Glucose 6-phosphate <=> D-Glucose. ATP + D-Glucose <=> ADP + D-Glucose 6-phosphate (R00299, EC 2.7.1.2). Catalysed by glucokinase: glk (UM146_04660).
* D-Gluconic acid <=> 6-Phospho-D-gluconate. ATP + D-Gluconic acid <=> ADP + 6-Phospho-D-gluconate (R01737, EC 2.7.1.12). Catalysed by gluconokinase: gntK (UM146_17285), idnK (UM146_21600).
* D-Glucose <=> D-Glucono-1,5-lactone. D-Glucose + Ubiquinone <=> D-Glucono-1,5-lactone + Ubiquinol (R06620, EC 1.1.5.2). Catalysed by quinoprotein glucose dehydrogenase: UM146_23425.
* D-Glucose 6-phosphate <=> D-Fructose 6-phosphate (R00771, EC 5.3.1.9). Catalysed by glucose-6-phosphate isomerase: pgi.
* 1D-myo-Inositol 3-phosphate <=> myo-Inositol. 1D-myo-Inositol 3-phosphate + H2O <=> myo-Inositol + Orthophosphate (R01187, EC 3.1.3.25). Catalysed by myo-inositol-1(or 4)-monophosphatase: UM146_04035.
* Starch <=> D-Glucose 1-phosphate. Starch + Orthophosphate <=> Amylose + D-Glucose 1-phosphate (R02111, EC 2.4.1.1). Catalysed by glycogen phosphorylase: UM146_17145, UM146_17245; 4-alpha-glucanotransferase: malQ (UM146_17140).
* Starch <=> Maltose + Dextrin. Starch <=> Dextrin + Maltose (R02112, EC 3.2.1.1). Catalysed by alpha-amylase: UM146_07545, malS (UM146_18025).
* Maltodextrin <=> Maltose. Maltodextrin + H2O <=> Maltose (R11262, EC 3.2.1.1). Catalysed by alpha-amylase: UM146_07545, malS.
* alpha,alpha-Trehalose <=> D-Glucose. alpha,alpha-Trehalose + H2O <=> 2 D-Glucose (R00010, EC 3.2.1.28). Catalysed by alpha,alpha-trehalase: treA (UM146_11075), treF (UM146_17750).
* L-Homoserine <=> O-Succinyl-L-homoserine. Succinyl-CoA + L-Homoserine <=> CoA + O-Succinyl-L-homoserine (R01777, EC 2.3.1.46). Catalysed by homoserine O-succinyltransferase/O-acetyltransferase: UM146_20125.
* O-Succinyl-L-homoserine <=> Succinate + L-Cystathionine. O-Succinyl-L-homoserine + L-Cysteine <=> L-Cystathionine + Succinate (R03260, EC 2.5.1.48). Catalysed by cystathionine gamma-synthase: UM146_19935.
* Succinate <=> Succinyl-CoA. ATP + Succinate + CoA <=> ADP + Orthophosphate + Succinyl-CoA (R00405, EC 6.2.1.5). Catalysed by succinyl-CoA synthetase alpha subunit: UM146_13980, UM146_20435; succinyl-CoA synthetase beta subunit: sucC (UM146_13985), UM146_20430.
* Succinate <=> Fumarate. Quinone + Succinate <=> Hydroquinone + Fumarate (R02164, EC 1.3.5.1). Catalysed by succinate dehydrogenase flavoprotein subunit: sdhA (UM146_14005); succinate dehydrogenase iron-sulfur subunit: sdhB (UM146_14000); succinate dehydrogenase cytochrome b subunit: sdhC (UM146_14015); succinate dehydrogenase membrane anchor subunit: sdhD (UM146_14010); succinate dehydrogenase flavoprotein subunit: UM146_21020; succinate dehydrogenase iron-sulfur subunit: UM146_21015; succinate dehydrogenase subunit C: UM146_21010; succinate dehydrogenase subunit D: UM146_21005.
* L-Threonine <=> Glycine. L-Threonine <=> Glycine + Acetaldehyde (R00751, EC 4.1.2.48). Catalysed by threonine aldolase: UM146_13300.
* L-Threonine <=> 2-Oxobutanoate. L-Threonine <=> 2-Oxobutanoate + Ammonia (R00996, EC 4.3.1.19). Catalysed by threonine dehydratase: UM146_00745, UM146_19005.
* Fe-coproporphyrin III <=> Coproporphyrin III. Fe-coproporphyrin III + 2 H+ <=> Coproporphyrin III + Fe2+ (R11329, EC 4.99.1.9). Catalysed by protoporphyrin/coproporphyrin ferrochelatase: hemH.
* Aminofructose 6-phosphate <=> Iminoerythrose 4-phosphate. Aminofructose 6-phosphate + D-Ribose 5-phosphate <=> Iminoerythrose 4-phosphate + Sedoheptulose 7-phosphate (R06590, EC 2.2.1.1). Catalysed by transketolase: UM146_01840, UM146_04350, UM146_19320.
* AMP <=> ADP. ATP + AMP <=> 2 ADP (R00127, EC 2.7.4.3). Catalysed by adenylate kinase: adk (UM146_14990).
* IMP <=> 1-(5'-Phosphoribosyl)-5-formamido-4-imidazolecarboxamide. IMP + H2O <=> 1-(5'-Phosphoribosyl)-5-formamido-4-imidazolecarboxamide (R01127, EC 3.5.4.10). Catalysed by phosphoribosylaminoimidazolecarboxamide formyltransferase / IMP cyclohydrolase: purH (UM146_16630).
* IMP <=> Xanthosine 5'-phosphate. IMP + NAD+ + H2O <=> Xanthosine 5'-phosphate + NADH + H+ (R01130, EC 1.1.1.205). Catalysed by IMP dehydrogenase: UM146_04180.
* Xanthosine 5'-phosphate <=> Xanthine. Xanthosine 5'-phosphate + Diphosphate <=> Xanthine + 5-Phospho-alpha-D-ribose 1-diphosphate (R02142, EC 2.4.2.22, 2.4.2.8). Catalysed by hypoxanthine phosphoribosyltransferase: UM146_23430; xanthine phosphoribosyltransferase: UM146_16025.
* Xanthosine 5'-phosphate <=> Xanthosine. Xanthosine 5'-phosphate + H2O <=> Xanthosine + Orthophosphate (R02719, EC 3.1.3.5). Catalysed by 5'-nucleotidase: UM146_14230; 5'/3'-nucleotidase: surE (UM146_02835); 5'-nucleotidase / UDP-sugar diphosphatase: ushA (UM146_14960).
* Xanthosine <=> Xanthine. Xanthosine + Orthophosphate <=> Xanthine + alpha-D-Ribose 1-phosphate (R02297, EC 2.4.2.1). Catalysed by purine-nucleoside phosphorylase: UM146_04590; purine-nucleoside phosphorylase: deoD (UM146_22680); purine/pyrimidine-nucleoside phosphorylase: UM146_15410.
* L-Asparagine <=> L-Aspartate. ATP + L-Aspartate + Ammonia <=> AMP + Diphosphate + L-Asparagine (R00483, EC 6.3.1.1). Catalysed by aspartate--ammonia ligase: UM146_18910.
* L-Asparagine <=> L-Aspartate. L-Asparagine + H2O <=> L-Aspartate + Ammonia (R00485, EC 3.5.1.1). Catalysed by L-asparaginase: ansB (UM146_01730), ansA (UM146_08310); L-asparaginase / beta-aspartyl-peptidase: UM146_13510.
* Sulfate <=> Adenylyl sulfate. ATP + Sulfate <=> Diphosphate + Adenylyl sulfate (R00529, EC 2.7.7.4). Catalysed by sulfate adenylyltransferase subunit 1: cysN (UM146_02800); sulfate adenylyltransferase subunit 2: UM146_02795.
* L-Asparagine <=> L-Aspartate. ATP + L-Aspartate + L-Glutamine + H2O <=> AMP + Diphosphate + L-Asparagine + L-Glutamate (R00578, EC 6.3.5.4). Catalysed by asparagine synthase (glutamine-hydrolysing): asnB (UM146_14235).
* N-Acetylornithine <=> L-Ornithine. N-Acetylornithine + H2O <=> Acetate + L-Ornithine (R00669, EC 3.5.1.16). Catalysed by acetylornithine deacetylase: UM146_20040.
* (S)-Lactate <=> Pyruvate. (S)-Lactate + NAD+ <=> Pyruvate + NADH + H+ (R00703, EC 1.1.1.27). Catalysed by L-lactate dehydrogenase: UM146_20445.
* Ethanol <=> Acetaldehyde. Ethanol + NADP+ <=> Acetaldehyde + NADPH + H+ (R00746, EC 1.1.1.2). Catalysed by alcohol/geraniol dehydrogenase (NADP+): UM146_21605; alcohol dehydrogenase (NADP+): UM146_15655.
* Ethanol <=> Acetaldehyde. Ethanol + NAD+ <=> Acetaldehyde + NADH + H+ (R00754, EC 1.1.1.1). Catalysed by S-(hydroxymethyl)glutathione dehydrogenase / alcohol dehydrogenase: UM146_15565; alcohol dehydrogenase: UM146_04410; acetaldehyde dehydrogenase / alcohol dehydrogenase: UM146_10870; alcohol dehydrogenase, propanol-preferring: UM146_09640; alcohol dehydrogenase: UM146_18110.
* 5-Phosphoribosylamine <=> 5-Phospho-alpha-D-ribose 1-diphosphate. 5-Phosphoribosylamine + Diphosphate + L-Glutamate <=> L-Glutamine + 5-Phospho-alpha-D-ribose 1-diphosphate + H2O (R01072, EC 2.4.2.14). Catalysed by amidophosphoribosyltransferase: UM146_05250.
* L-Leucine <=> 4-Methyl-2-oxopentanoate. L-Leucine + 2-Oxoglutarate <=> 4-Methyl-2-oxopentanoate + L-Glutamate (R01090, EC 2.6.1.42). Catalysed by branched-chain amino acid aminotransferase: UM146_18995.
* Phenyllactate <=> Phenylpyruvate. Phenyllactate + NAD+ <=> Phenylpyruvate + NADH + H+ (R01370, EC 1.1.1.237). Catalysed by hydroxycarboxylate dehydrogenase B: UM146_13640.
* Phenyllactate <=> Phenylpyruvate. Phenyllactate + NADP+ <=> Phenylpyruvate + NADPH + H+ (R01371, EC 1.1.1.237). Catalysed by hydroxycarboxylate dehydrogenase B: UM146_13640.
* alpha-D-Glucose <=> beta-D-Glucose (R01602, EC 5.1.3.3). Catalysed by aldose 1-epimerase: UM146_04000, galM (UM146_13875), UM146_19635.
* beta-D-Glucose <=> beta-D-Glucose 6-phosphate. ATP + beta-D-Glucose <=> ADP + beta-D-Glucose 6-phosphate (R01600, EC 2.7.1.2). Catalysed by glucokinase: glk.
* Apo-[acyl-carrier protein] <=> Acyl-carrier protein. CoA + Apo-[acyl-carrier protein] <=> Adenosine 3',5'-bisphosphate + Acyl-carrier protein (R01625, EC 2.7.8.7). Catalysed by holo-[acyl-carrier protein] synthase: acpS (UM146_03905); enterobactin synthetase component D / holo-[acyl-carrier protein] synthase: UM146_14595.
* alpha-D-Glucose <=> alpha-D-Glucose 6-phosphate. ATP + alpha-D-Glucose <=> ADP + alpha-D-Glucose 6-phosphate (R01786, EC 2.7.1.2). Catalysed by glucokinase: glk.
* (S)-3-Hydroxybutanoyl-CoA <=> Acetoacetyl-CoA. (S)-3-Hydroxybutanoyl-CoA + NAD+ <=> Acetoacetyl-CoA + NADH + H+ (R01975, EC 1.1.1.35). Catalysed by 3-hydroxyacyl-CoA dehydrogenase / enoyl-CoA hydratase / 3-hydroxybutyryl-CoA epimerase: fadJ (UM146_05110); 3-hydroxyacyl-CoA dehydrogenase / enoyl-CoA hydratase / 3-hydroxybutyryl-CoA epimerase / enoyl-CoA isomerase: fadB (UM146_19485).
* N-Acetylornithine <=> N-Acetyl-L-glutamate 5-semialdehyde. N-Acetylornithine + 2-Oxoglutarate <=> N-Acetyl-L-glutamate 5-semialdehyde + L-Glutamate (R02283, EC 2.6.1.11). Catalysed by acetylornithine/N-succinyldiaminopimelate aminotransferase: argD (UM146_16875).
* Bilirubin beta-diglucuronide <=> D-Urobilinogen. Bilirubin beta-diglucuronide + 2 H2O + 3 Reduced acceptor <=> D-Urobilinogen + 2 D-Glucuronate + 3 Acceptor (R04979, EC 3.2.1.31). Catalysed by beta-glucuronidase: UM146_09070.
* Prunasin <=> Mandelonitrile. Prunasin + H2O <=> Mandelonitrile + D-Glucose (R02558, EC 3.2.1.21). Catalysed by beta-glucosidase: UM146_06125.
* Prunasin <=> Amygdalin. Prunasin + D-Glucose <=> Amygdalin + H2O (R02985, EC 3.2.1.21). Catalysed by beta-glucosidase: UM146_06125.
* (S)-3-Hydroxybutanoyl-CoA <=> Crotonoyl-CoA. (S)-3-Hydroxybutanoyl-CoA <=> Crotonoyl-CoA + H2O (R03026, EC 4.2.1.150, 4.2.1.17). Catalysed by short-chain-enoyl-CoA hydratase: UM146_20375, UM146_21295; 3-hydroxyacyl-CoA dehydrogenase / enoyl-CoA hydratase / 3-hydroxybutyryl-CoA epimerase: fadJ; 3-hydroxyacyl-CoA dehydrogenase / enoyl-CoA hydratase / 3-hydroxybutyryl-CoA epimerase / enoyl-CoA isomerase: fadB.
* (R)-3-(4-Hydroxyphenyl)lactate <=> 3-(4-Hydroxyphenyl)pyruvate. (R)-3-(4-Hydroxyphenyl)lactate + NAD+ <=> 3-(4-Hydroxyphenyl)pyruvate + NADH + H+ (R03337, EC 1.1.1.237). Catalysed by hydroxycarboxylate dehydrogenase B: UM146_13640.
* (R)-3-(4-Hydroxyphenyl)lactate <=> 3-(4-Hydroxyphenyl)pyruvate. (R)-3-(4-Hydroxyphenyl)lactate + NADP+ <=> 3-(4-Hydroxyphenyl)pyruvate + NADPH + H+ (R03339, EC 1.1.1.237). Catalysed by hydroxycarboxylate dehydrogenase B: UM146_13640.
* 5-Phosphoribosylamine <=> 5'-Phosphoribosylglycinamide. ATP + 5-Phosphoribosylamine + Glycine <=> ADP + Orthophosphate + 5'-Phosphoribosylglycinamide (R04144, EC 6.3.4.13). Catalysed by phosphoribosylamine---glycine ligase: UM146_16635.
* 5'-Phosphoribosylglycinamide <=> 5'-Phosphoribosyl-N-formylglycinamide. 10-Formyltetrahydrofolate + 5'-Phosphoribosylglycinamide <=> Tetrahydrofolate + 5'-Phosphoribosyl-N-formylglycinamide (R04325, EC 2.1.2.2). Catalysed by phosphoribosylglycinamide formyltransferase 1: purN (UM146_04225).
* 5'-Phosphoribosyl-N-formylglycinamide <=> 2-(Formamido)-N1-(5'-phosphoribosyl)acetamidine. ATP + 5'-Phosphoribosyl-N-formylglycinamide + L-Glutamine + H2O <=> ADP + Orthophosphate + 2-(Formamido)-N1-(5'-phosphoribosyl)acetamidine + L-Glutamate (R04463, EC 6.3.5.3). Catalysed by phosphoribosylformylglycinamidine synthase: UM146_03935.
* 2-(Formamido)-N1-(5'-phosphoribosyl)acetamidine <=> Aminoimidazole ribotide. ATP + 2-(Formamido)-N1-(5'-phosphoribosyl)acetamidine <=> ADP + Orthophosphate + Aminoimidazole ribotide (R04208, EC 6.3.3.1). Catalysed by phosphoribosylformylglycinamidine cyclo-ligase: UM146_04230.
* Aminoimidazole ribotide <=> 5-Carboxyamino-1-(5-phospho-D-ribosyl)imidazole. ATP + Aminoimidazole ribotide + HCO3- <=> ADP + Orthophosphate + 5-Carboxyamino-1-(5-phospho-D-ribosyl)imidazole (R07404, EC 6.3.4.18). Catalysed by 5-(carboxyamino)imidazole ribonucleotide synthase: UM146_14750.
* 5-Carboxyamino-1-(5-phospho-D-ribosyl)imidazole <=> 1-(5-Phospho-D-ribosyl)-5-amino-4-imidazolecarboxylate (R07405, EC 5.4.99.18). Catalysed by 5-(carboxyamino)imidazole ribonucleotide mutase: UM146_14745.
* 1-(5-Phospho-D-ribosyl)-5-amino-4-imidazolecarboxylate <=> 1-(5'-Phosphoribosyl)-5-amino-4-(N-succinocarboxamide)-imidazole. ATP + 1-(5-Phospho-D-ribosyl)-5-amino-4-imidazolecarboxylate + L-Aspartate <=> ADP + Orthophosphate + 1-(5'-Phosphoribosyl)-5-amino-4-(N-succinocarboxamide)-imidazole (R04591, EC 6.3.2.6). Catalysed by phosphoribosylaminoimidazole-succinocarboxamide synthase: UM146_04285.
* 1-(5'-Phosphoribosyl)-5-amino-4-(N-succinocarboxamide)-imidazole <=> 1-(5'-Phosphoribosyl)-5-amino-4-imidazolecarboxamide. 1-(5'-Phosphoribosyl)-5-amino-4-(N-succinocarboxamide)-imidazole <=> Fumarate + 1-(5'-Phosphoribosyl)-5-amino-4-imidazolecarboxamide (R04559, EC 4.3.2.2). Catalysed by adenylosuccinate lyase: UM146_11660.
* 1-(5'-Phosphoribosyl)-5-amino-4-imidazolecarboxamide <=> 1-(5'-Phosphoribosyl)-5-formamido-4-imidazolecarboxamide. 10-Formyltetrahydrofolate + 1-(5'-Phosphoribosyl)-5-amino-4-imidazolecarboxamide <=> Tetrahydrofolate + 1-(5'-Phosphoribosyl)-5-formamido-4-imidazolecarboxamide (R04560, EC 2.1.2.3). Catalysed by phosphoribosylaminoimidazolecarboxamide formyltransferase / IMP cyclohydrolase: purH.
* 5'-Phosphoribosylglycinamide <=> 5'-Phosphoribosyl-N-formylglycinamide. Formate + ATP + 5'-Phosphoribosylglycinamide <=> ADP + Orthophosphate + 5'-Phosphoribosyl-N-formylglycinamide (R06974, EC 6.3.1.21). Catalysed by phosphoribosylglycinamide formyltransferase 2: purT (UM146_07910).
* (2S,3S)-3-Hydroxy-2-methylbutanoyl-CoA <=> 2-Methylacetoacetyl-CoA. (2S,3S)-3-Hydroxy-2-methylbutanoyl-CoA + NAD+ <=> 2-Methylacetoacetyl-CoA + NADH + H+ (R04203, EC 1.1.1.35). Catalysed by 3-hydroxyacyl-CoA dehydrogenase / enoyl-CoA hydratase / 3-hydroxybutyryl-CoA epimerase: fadJ; 3-hydroxyacyl-CoA dehydrogenase / enoyl-CoA hydratase / 3-hydroxybutyryl-CoA epimerase / enoyl-CoA isomerase: fadB.
* (2S,3S)-3-Hydroxy-2-methylbutanoyl-CoA <=> 2-Methylbut-2-enoyl-CoA. (2S,3S)-3-Hydroxy-2-methylbutanoyl-CoA <=> 2-Methylbut-2-enoyl-CoA + H2O (R04204, EC 4.2.1.17). Catalysed by 3-hydroxyacyl-CoA dehydrogenase / enoyl-CoA hydratase / 3-hydroxybutyryl-CoA epimerase: fadJ; 3-hydroxyacyl-CoA dehydrogenase / enoyl-CoA hydratase / 3-hydroxybutyryl-CoA epimerase / enoyl-CoA isomerase: fadB.
* 2-Octaprenyl-6-methoxy-1,4-benzoquinone <=> 2-Octaprenyl-3-methyl-6-methoxy-1,4-benzoquinone. 2-Octaprenyl-6-methoxy-1,4-benzoquinone + S-Adenosyl-L-methionine <=> 2-Octaprenyl-3-methyl-6-methoxy-1,4-benzoquinone + S-Adenosyl-L-homocysteine (R04990). Catalysed by demethylmenaquinone methyltransferase / 2-methoxy-6-polyprenyl-1,4-benzoquinol methylase: ubiE.
* 2-Octaprenyl-3-methyl-5-hydroxy-6-methoxy-1,4-benzoquinone <=> Ubiquinone-8. 2-Octaprenyl-3-methyl-5-hydroxy-6-methoxy-1,4-benzoquinone + S-Adenosyl-L-methionine <=> Ubiquinone-8 + S-Adenosyl-L-homocysteine (R05614, EC 2.1.1.64). Catalysed by 2-polyprenyl-6-hydroxyphenyl methylase / 3-demethylubiquinone-9 3-methyltransferase: UM146_05645.
* Links Sinigrin and Sinigrin-6-phosphate. Sinigrin + Protein N(pi)-phospho-L-histidine <=> Sinigrin-6-phosphate + Protein histidine (R13791, EC 2.7.1.-). Catalysed by beta-glucoside PTS system EIICBA component: UM146_18800.
* UDP-glucose <=> D-Glucose 1-phosphate. UTP + D-Glucose 1-phosphate <=> Diphosphate + UDP-glucose (R00289, EC 2.7.7.9). Catalysed by UTP--glucose-1-phosphate uridylyltransferase: UM146_06585, UM146_10890.
* D-Fructose <=> D-Fructose 6-phosphate. ATP + D-Fructose <=> ADP + D-Fructose 6-phosphate (R00760, EC 2.7.1.4). Catalysed by fructokinase: UM146_15385, UM146_18440.
* Sucrose <=> D-Fructose. Sucrose + H2O <=> D-Fructose + D-Glucose (R00801, EC 3.2.1.20). Catalysed by alpha-glucosidase: UM146_15345.
* UDP-glucose <=> alpha,alpha'-Trehalose 6-phosphate. UDP-glucose + alpha-D-Glucose 6-phosphate <=> UDP + alpha,alpha'-Trehalose 6-phosphate (R02737, EC 2.4.1.15). Catalysed by trehalose 6-phosphate synthase: UM146_07680.
* Enzyme N6-(dihydrolipoyl)lysine + NAD+ <=> Enzyme N6-(lipoyl)lysine + NADH + H+ (R07618, EC 1.8.1.4). Catalysed by dihydrolipoyl dehydrogenase: UM146_20425, UM146_23385.
* Sinigrin-6-phosphate + H2O <=> Allyl isothiocyanate + Sulfate + D-Glucose 6-phosphate (R13792, EC 3.2.1.86). Catalysed by 6-phospho-beta-glucosidase: UM146_02015, UM146_03010, celA (UM146_09355), UM146_18795.

Other genes on the map
* glpE (UM146_17180): thiosulfate sulfurtransferase [K02439; EC 2.8.1.1]
* UM146_11875: putative glycerol-3-phosphate acyltransferase PlsX [K03621; EC 2.3.1.274]
* UM146_00585: hypothetical protein [K24843]

Name of this pathway: Biosynthesis of secondary metabolites - Escherichia coli UM146
KEGG pathway elu01110

Modules complete in this genome
* Valine/isoleucine biosynthesis, pyruvate => valine / 2-oxobutanoate => isoleucine (M00019)
* Cysteine biosynthesis, serine => cysteine (M00021)
* Shikimate pathway, phosphoenolpyruvate + erythrose-4P => chorismate (M00022)
* Tryptophan biosynthesis, chorismate => tryptophan (M00023)
* Phenylalanine biosynthesis, chorismate => phenylpyruvate => phenylalanine (M00024)
* Riboflavin biosynthesis, plants and bacteria, GTP => riboflavin/FMN/FAD (M00125)
* C10-C20 isoprenoid biosynthesis, bacteria (M00364)
* Histidine biosynthesis, PRPP => histidine (M00026)
* Glyoxylate cycle (M00012)
* Menaquinone biosynthesis, chorismate (+ polyprenyl-PP) => menaquinol (M00116)
* Ubiquinone biosynthesis, prokaryotes, chorismate (+ polyprenyl-PP) => ubiquinol (M00117)
* Pantothenate biosynthesis, valine/L-aspartate => pantothenate (M00119)
* Threonine biosynthesis, aspartate => homoserine => threonine (M00018)
* Heme biosynthesis, plants and bacteria, glutamate => heme (M00121)
* C5 isoprenoid biosynthesis, non-mevalonate pathway (M00096)
* Leucine biosynthesis, 2-oxoisovalerate => 2-oxoisocaproate (M00432)
* Siroheme biosynthesis, glutamyl-tRNA => siroheme (M00846)
* dTDP-L-Rha biosynthesis, Glc-1P => dTDP-L-Rha (M00793)
* Ubiquinone biosynthesis, O2-independent, prokaryotes, chorismate (+ polyprenyl-PP) => ubiquinol (M00989)

Related pathways
* Glycolysis / Gluconeogenesis; Citrate cycle (TCA cycle); Pentose phosphate pathway; Ascorbate and aldarate metabolism; Ubiquinone and other terpenoid-quinone biosynthesis; Arginine biosynthesis; Purine metabolism; Alanine, aspartate and glutamate metabolism; Glycine, serine and threonine metabolism; Monobactam biosynthesis; Cysteine and methionine metabolism; Valine, leucine and isoleucine degradation; Valine, leucine and isoleucine biosynthesis; Lysine biosynthesis; Carbapenem biosynthesis; Histidine metabolism; Tryptophan metabolism; Phenylalanine, tyrosine and tryptophan biosynthesis; Novobiocin biosynthesis; Phosphonate and phosphinate metabolism; Cyanoamino acid metabolism; Starch and sucrose metabolism; Streptomycin biosynthesis; Polyketide sugar unit biosynthesis; Acarbose and validamycin biosynthesis; Glycerophospholipid metabolism; alpha-Linolenic acid metabolism; Glyoxylate and dicarboxylate metabolism; Butanoate metabolism; Riboflavin metabolism; Pantothenate and CoA biosynthesis; Porphyrin metabolism; Terpenoid backbone biosynthesis; Biosynthesis of various plant secondary metabolites; Biosynthesis of siderophore group nonribosomal peptides
